Path2Models BMID000000140331: Lysine biosynthesis
Organism: Streptobacillus moniliformis (strain ATCC 14647 / DSM 12112 / NCTC 10651 / 9901)
15 reactions and 16 genes.
The model assigns no subsystems; reactions are grouped by the KEGG pathway of their KEGG reaction, so a group may be only a fragment of its pathway. Arrows are two-way because the pipeline did not curate directions.

reaction | equation | compartment | EC | gene rule | PMID
MNXR861_i: ATP:L-aspartate 4-phosphotransferase | ATP + L-aspartate(1-) <-> 4-phosphonato-L-aspartic acid(2-) + ADP | intracellular | 2.7.2.4 | SMON_RS05065 [Smon_1002] or MetaCyc_GHY8_1032_MONOMER | -
MNXR832_i: L-Aspartate-4-semialdehyde:NADP+ oxidoreductase (phosphorylating) | H(+) + 4-phosphonato-L-aspartic acid(2-) + NADPH <-> L-aspartate 4-semialdehyde + NADP(+) + phosphate | intracellular | 1.2.1.11 | asd [Smon_0997] or MetaCyc_GHY8_1027_MONOMER | -
MNXR61396_i: L-aspartate-4-semialdehyde hydro-lyase [adding pyruvate and cyclizing; (2S,4S)-4-hydroxy-2,3,4,5-tetrahydrodipicolinate-forming] | pyruvate + L-aspartate 4-semialdehyde <-> H(+) + H2O + (4S)-4-hydroxy-2,3,4,5-tetrahydro-(2S)-dipicolinate | intracellular | 4.3.3.-, 4.3.3.7 | dapA [Smon_0999] or MetaCyc_GHY8_1029_MONOMER | -
MNXR3045_i: L-homoserine:NADP+ oxidoreductase | H(+) + L-aspartate 4-semialdehyde + NADPH <-> L-homoserine zwitterion + NADP(+) | intracellular | 1.1.1.3 | MetaCyc_GHY8_1032_MONOMER | -
MNXR1556_i: 2,3,4,5-Tetrahydrodipicolinate:NADP+ oxidoreductase | H(+) + NADPH + (S)-2,3-dihydrodipicolinate <-> (S)-2,3,4,5-tetrahydrodipicolinate(2-) + NADP(+) | intracellular | 1.3.1.26 | dapB [Smon_1005] | -
MNXR15595_i: 2,3,4,5-Tetrahydrodipicolinate:NAD+ oxidoreductase | H(+) + NADH(2-) + (S)-2,3-dihydrodipicolinate <-> (S)-2,3,4,5-tetrahydrodipicolinate(2-) + NAD(+) | intracellular | 1.3.1.26 | dapB [Smon_1005] | -
MNXR7835_i: Acetyl-CoA:L-2,3,4,5-tetrahydrodipicolinate N2-acetyltransferase | H2O + acetyl-CoA(4-) + (S)-2,3,4,5-tetrahydrodipicolinate(2-) <-> CoA + (S)-2-acetamido-6-oxopimelate(2-) | intracellular | 2.3.1.89 | dapD [Smon_1022] | -
MNXR36038_i: R04467 | (S)-2-acetamido-6-oxopimelate(2-) + L-glutamate <-> N-acetyl-LL-2,6-diaminopimelate(1-) + 2-oxoglutarate | intracellular | 2.6.1.- | SMON_RS03300 [Smon_0642] | -
MNXR32377_i: N-Succinyl-L-2,6-diaminoheptanedioate:2-oxoglutarate amino-transferase | L-2-succinylamino-6-oxoheptanedioate(3-) + L-glutamate <-> N-(3-carboxylatopropionyl)-LL-2,6-diaminopimelate(2-) + 2-oxoglutarate | intracellular | 2.6.1.17 | MetaCyc_GHY8_670_MONOMER | -
MNXR4792_i: N-Succinyl-LL-2,6-diaminoheptanedioate amidohydrolase | succinate(2-) + (2S,6S)-2,6-diaminopimelic acid dizwitterion <-> N-(3-carboxylatopropionyl)-LL-2,6-diaminopimelate(2-) + H2O | intracellular | 3.5.1.18 | - | -
MNXR15641_i: R04336 | H(+) + H2O + (S)-2,3,4,5-tetrahydrodipicolinate(2-) <-> (S)-2-amino-6-oxopimelate | intracellular | 3.5.99.- | - | -
MNXR5251_i: UDP-N-acetylmuramoyl-L-alanyl-D-glutamyl-meso-2,6-diaminoheptanedioate:D-alanyl-D-alanine ligase(ADP-forming) | H(+) + UDP-N-acetylmuramoyl-L-alanyl-D-glutamyl-6-carboxy-L-lysyl-D-alanyl-D-alanine + ADP + phosphate <-> UDP-N-acetylmuramoyl-L-alanyl-D-gamma-glutamyl-meso-2,6-diaminoheptanedioate(4-) + ATP + D-alanyl-D-alanine | intracellular | 6.3.2.10, 6.3.2.15 | SMON_RS00120 [Smon_0025] or MetaCyc_GHY8_25_MONOMER | -
MNXR5186_i: UDP-N-acetylmuramoyl-L-alanyl-D-glutamate:(L)-meso-2,6-diaminoheptanedioate gamma-ligase (ADP-forming) | H(+) + UDP-N-acetylmuramoyl-L-alanyl-D-gamma-glutamyl-meso-2,6-diaminoheptanedioate(4-) + ADP + phosphate <-> ATP + meso-2,6-diaminopimelic acid dizwitterion + UDP-N-acetylmuramoyl-L-alanyl-D-glutamate(4-) | intracellular | 6.3.2.13 | SMON_RS00400 [Smon_0083] or MetaCyc_GHY8_83_MONOMER | -
MNXR1432_i: LL-2,6-Diaminoheptanedioate 2-epimerase | (2S,6S)-2,6-diaminopimelic acid dizwitterion <-> meso-2,6-diaminopimelic acid dizwitterion | intracellular | 5.1.1.7 | dapF [Smon_0998] or MetaCyc_GHY8_1028_MONOMER | -
MNXR1430_i: meso-2,6-diaminoheptanedioate carboxy-lyase (L-lysine-forming) | H(+) + meso-2,6-diaminopimelic acid dizwitterion <-> CO(2) + L-lysinium(1+) | intracellular | 4.1.1.20 | - | -